GCF_964065435.1_Pediococcus_parvulus_CIRM-BIA2501_protein_gapfilled_noO2_appliedMedium (Shinzen31/content): genome-scale metabolic model of an organism or community that the file does not name
File GCF_964065435.1_Pediococcus_parvulus_CIRM-BIA2501_protein_gapfilled_noO2_appliedMedium.xml in the GitHub repository Shinzen31/content.

The model has 728 reactions, 718 metabolites and 455 genes. Metabolites by compartment: cytosol 648, extracellular space 70.
The model file names no subsystems; reactions are grouped by the subsystem or pathway that their identifiers have in BiGG, VMH, KEGG or MetaCyc, so a group may be only a fragment of its pathway.

Subsystems (reactions, genes):
- Reactions with no subsystem: 205, 160
- Transport: 76, 76
- Exchange and demand reactions: 71, 0
- Pyrimidine metabolism: 56, 36
- Purine metabolism: 44, 38
- Cysteine and methionine metabolism: 13, 10
- Amino sugar and nucleotide sugar metabolism: 13, 12
- Folate biosynthesis: 12, 7
- Glycine, serine and threonine metabolism: 11, 11
- Glycolysis / Gluconeogenesis: 11, 20
- Pentose phosphate pathway: 11, 10
- Alanine, aspartate and glutamate metabolism: 11, 15
- Glycerophospholipid metabolism: 10, 4
- Lysine biosynthesis: 10, 7
- Nicotinate and nicotinamide metabolism: 9, 8
- Galactose metabolism: 9, 12
- Peptidoglycan biosynthesis: 8, 5
- Fatty acid biosynthesis: 8, 5
- Pantothenate and CoA biosynthesis: 8, 5
- One carbon pool by folate: 7, 5
- Arginine and proline metabolism: 6, 4
- Ubiquinone and other terpenoid-quinone biosynthesis: 6, 2
- Terpenoid backbone biosynthesis: 6, 6
- Starch and sucrose metabolism: 5, 3
- Fructose and mannose metabolism: 4, 5
- Vitamin B6 metabolism: 4, 2
- Pyruvate metabolism: 4, 5
- Riboflavin metabolism: 3, 2
- Glycerolipid metabolism: 3, 4
- D-Glutamine and D-glutamate metabolism: 3, 3
- Methane metabolism: 3, 2
- Taurine and hypotaurine metabolism: 2, 4
- Biosynthesis of type II polyketide backbone: 2, 0
- superpathway of chorismate metabolism: 2, 1
- Carbon fixation in photosynthetic organisms: 2, 2
- superpathway of menaquinol-8 biosynthesis II: 2, 0
- Nitrogen metabolism: 2, 0
- Streptomycin biosynthesis: 2, 2
- Porphyrin and chlorophyll metabolism: 2, 1
- Glutathione metabolism: 2, 3
- yersiniabactin biosynthesis: 2, 0
- pyoverdine I biosynthesis: 2, 0
- peptidoglycan biosynthesis V (beta-lactam resistance): 2, 0
- Pentose and glucuronate interconversions: 2, 5
- Propanoate metabolism: 2, 4
- Inositol phosphate metabolism: 2, 1
- D-Alanine metabolism: 2, 3
- Phenylalanine metabolism: 2, 5
- Glyoxylate and dicarboxylate metabolism: 2, 1
- demethylmenaquinol-8 biosynthesis II: 1, 0
- superpathway of fatty acid biosynthesis initiation (E. coli): 1, 0
- ATP biosynthesis: 1, 8
- heterolactic fermentation: 1, 1
- glycerol degradation V: 1, 1
- reductive acetyl coenzyme A pathway I (homoacetogenic bacteria): 1, 0
- Biosynthesis of siderophore group nonribosomal peptides: 1, 1
- rubber biosynthesis: 1, 1
- archaetidylserine and archaetidylethanolamine biosynthesis: 1, 0
- Aminoacyl-tRNA biosynthesis: 1, 1
- Lipopolysaccharide biosynthesis: 1, 1
- 1,3-propanediol biosynthesis (engineered): 1, 1
- Sulfur metabolism: 1, 2
- pentose phosphate pathway (oxidative branch) I: 1, 1
- enterobacterial common antigen biosynthesis: 1, 1
- S-adenosyl-L-methionine cycle I: 1, 1
- N10-formyl-tetrahydrofolate biosynthesis: 1, 0
- superpathway of purine nucleotides de novo biosynthesis II: 1, 0
- Tryptophan metabolism: 1, 0
- L-lysine degradation VII: 1, 0
- phenylmercury acetate degradation: 1, 1
- poly(ribitol phosphate) wall teichoic acid biosynthesis I (B. subtilis): 1, 1
- fatty acid biosynthesis (plant mitochondria): 1, 0
- Synthesis and degradation of ketone bodies: 1, 1
- superpathway of methylglyoxal degradation: 1, 1
- ketogluconate metabolism: 1, 1
- hydrogen production I: 1, 0
- poly(glycerol phosphate) wall teichoic acid biosynthesis: 1, 0
- sedoheptulose bisphosphate bypass: 1, 1
- glutamate removal from folates: 1, 0
- Styrene degradation: 1, 0
- nitrogen fixation I (ferredoxin): 1, 0
- adenosylcobalamin biosynthesis I (anaerobic): 1, 0
- L-lysine biosynthesis I: 1, 1
- Citrate cycle (TCA cycle): 1, 1
- Thiamine metabolism: 1, 1
- Lysine degradation: 1, 0
- lovastatin biosynthesis: 1, 0
- Valine, leucine and isoleucine biosynthesis: 1, 0
- 9-decynoate biosynthesis: 1, 1
- (aminomethyl)phosphonate degradation: 1, 2
- Benzoate degradation: 1, 1